Tryptophan metabolism in Atopobium parvulum 2 (metagenomic species pangenome msp_1603c)
Subsystem of Gut microbiome atlas model msp_1603c, a genome-scale metabolic model of Atopobium parvulum 2 (metagenomic species pangenome msp_1603c). It holds 4 reactions.
The model file names no subsystems; reactions are grouped by the subsystem or pathway that their identifiers have in BiGG, VMH, KEGG or MetaCyc, so a group may be only a fragment of its pathway.

- O2 + L-Tryptophan -> H2O + CO2 + Indole-3-acetamide in the cytosol. L-Tryptophan:oxygen 2-oxidoreductase(decarboxylating) (EC 1.13.12.3), no gene assigned.
- H2O + Formylanthranilate <-> Formate + H+ + Anthranilate in the cytosol. N-Formylanthranilate amidohydrolase (EC 3.5.1.9), no gene assigned.
- H2O + N-Formylkynurenine <-> Formate + H+ + L-Kynurenine in the cytosol. N-Formyl-L-kynurenine amidohydrolase (EC 3.5.1.9), no gene assigned.
- H2O + 5-Hydroxy-N-formylkynurenine <-> Formate + H+ + 5-Hydroxykynurenine in the cytosol. Aryl-formylamine amidohydrolase (EC 3.5.1.9), no gene assigned.